AGORA2 Gottschalkia purinilyticum DSM 1384: Glyoxylate and dicarboxylate metabolism
Organism: Gottschalkia purinilyticum DSM 1384
4 reactions and 5 genes.
Reactions are grouped by the subsystem they have in other AGORA2 strains.

1. Formate Dehydrogenase (FDH), EC 1.2.1.2
   Formate + NAD+ → CO2 + NADH  (cytoplasm)
   Genes: CLPU_RS01200

2. glu-L[c]:ferredoxin oxidoreductase (transaminating) (GLFRDO), EC 1.4.7.1
   Oxidized ferredoxin + 2 L-glutamate ⇌ 2-Oxoglutarate + Reduced ferredoxin + L-glutamine  (cytoplasm)
   Genes: CLPU_RS10030

3. Glyoxylate Oxidase (GLXO1)
   glyoxylate + H2O + NAD+ → 2 H+ + NADH + oxalate(2-)  (cytoplasm)
   Genes: CLPU_RS14245

4. L(+)-tartrate dehydratase (TARTD), EC 4.2.1.32
   L-tartrate → H2O + Oxaloacetate  (cytoplasm)
   Genes: CLPU_RS03275 or CLPU_RS03280

Genes: CLPU_RS01200, CLPU_RS10030, CLPU_RS14245, CLPU_RS03275, CLPU_RS03280